Diacylglycerol O-acyltransferase (Diacylglycerol O-acyltransferase 1, DGAT1, UniProt O75907) (part 36 of 91)

Organism: Homo sapiens

Reactions catalysed:
DG(24:1(15Z)/18:4(6Z,9Z,12Z,15Z)/0:0) + Clupanodonoyl-CoA => TG(24:1(15Z)/18:4(6Z,9Z,12Z,15Z)/22:5(7Z,10Z,13Z,16Z,19Z)) + Coenzyme A
DG(24:1(15Z)/18:4(6Z,9Z,12Z,15Z)/0:0) + Docosahexaenoyl-CoA => TG(24:1(15Z)/18:4(6Z,9Z,12Z,15Z)/22:6(4Z,7Z,10Z,13Z,16Z,19Z)) + Coenzyme A
DG(24:1(15Z)/20:4(8Z,11Z,14Z,17Z)/0:0) + Nervonoyl-CoA => TG(24:1(15Z)/20:4(8Z,11Z,14Z,17Z)/24:1(15Z)) + Coenzyme A
DG(24:1(15Z)/20:4(8Z,11Z,14Z,17Z)/0:0) + Linoleoyl-CoA => TG(24:1(15Z)/20:4(8Z,11Z,14Z,17Z)/18:2(9Z,12Z)) + Coenzyme A
DG(24:1(15Z)/20:4(8Z,11Z,14Z,17Z)/0:0) + γ-Linolenoyl-CoA => TG(24:1(15Z)/20:4(8Z,11Z,14Z,17Z)/18:3(6Z,9Z,12Z)) + Coenzyme A
DG(24:1(15Z)/20:4(8Z,11Z,14Z,17Z)/0:0) + Arachidonyl-CoA => TG(24:1(15Z)/20:4(8Z,11Z,14Z,17Z)/20:4(5Z,8Z,11Z,14Z)) + Coenzyme A
DG(24:1(15Z)/20:4(8Z,11Z,14Z,17Z)/0:0) + Docosadienoyl-CoA => TG(24:1(15Z)/20:4(8Z,11Z,14Z,17Z)/22:2(13Z,16Z)) + Coenzyme A
DG(24:1(15Z)/20:4(8Z,11Z,14Z,17Z)/0:0) + Adrenoyl-CoA => TG(24:1(15Z)/20:4(8Z,11Z,14Z,17Z)/22:4(7Z,10Z,13Z,16Z)) + Coenzyme A
DG(24:1(15Z)/20:4(8Z,11Z,14Z,17Z)/0:0) + Osbondoyl-CoA => TG(24:1(15Z)/20:4(8Z,11Z,14Z,17Z)/22:5(4Z,7Z,10Z,13Z,16Z)) + Coenzyme A
DG(24:1(15Z)/20:4(8Z,11Z,14Z,17Z)/0:0) + α-Linolenoyl-CoA => TG(24:1(15Z)/20:4(8Z,11Z,14Z,17Z)/18:3(9Z,12Z,15Z)) + Coenzyme A
DG(24:1(15Z)/20:4(8Z,11Z,14Z,17Z)/0:0) + Stearidonoyl-CoA => TG(24:1(15Z)/20:4(8Z,11Z,14Z,17Z)/18:4(6Z,9Z,12Z,15Z)) + Coenzyme A
DG(24:1(15Z)/20:4(8Z,11Z,14Z,17Z)/0:0) + Eicosatetraenoyl-CoA => TG(24:1(15Z)/20:4(8Z,11Z,14Z,17Z)/20:4(8Z,11Z,14Z,17Z)) + Coenzyme A
DG(24:1(15Z)/20:4(8Z,11Z,14Z,17Z)/0:0) + Eicosapentaenoyl-CoA => TG(24:1(15Z)/20:4(8Z,11Z,14Z,17Z)/20:5(5Z,8Z,11Z,14Z,17Z)) + Coenzyme A
DG(24:1(15Z)/20:4(8Z,11Z,14Z,17Z)/0:0) + Clupanodonoyl-CoA => TG(24:1(15Z)/20:4(8Z,11Z,14Z,17Z)/22:5(7Z,10Z,13Z,16Z,19Z)) + Coenzyme A
DG(24:1(15Z)/20:4(8Z,11Z,14Z,17Z)/0:0) + Docosahexaenoyl-CoA => TG(24:1(15Z)/20:4(8Z,11Z,14Z,17Z)/22:6(4Z,7Z,10Z,13Z,16Z,19Z)) + Coenzyme A
DG(24:1(15Z)/20:5(5Z,8Z,11Z,14Z,17Z)/0:0) + Nervonoyl-CoA => TG(24:1(15Z)/20:5(5Z,8Z,11Z,14Z,17Z)/24:1(15Z)) + Coenzyme A
DG(24:1(15Z)/20:5(5Z,8Z,11Z,14Z,17Z)/0:0) + Linoleoyl-CoA => TG(24:1(15Z)/20:5(5Z,8Z,11Z,14Z,17Z)/18:2(9Z,12Z)) + Coenzyme A
DG(24:1(15Z)/20:5(5Z,8Z,11Z,14Z,17Z)/0:0) + γ-Linolenoyl-CoA => TG(24:1(15Z)/20:5(5Z,8Z,11Z,14Z,17Z)/18:3(6Z,9Z,12Z)) + Coenzyme A
DG(24:1(15Z)/20:5(5Z,8Z,11Z,14Z,17Z)/0:0) + Arachidonyl-CoA => TG(24:1(15Z)/20:5(5Z,8Z,11Z,14Z,17Z)/20:4(5Z,8Z,11Z,14Z)) + Coenzyme A
DG(24:1(15Z)/20:5(5Z,8Z,11Z,14Z,17Z)/0:0) + Docosadienoyl-CoA => TG(24:1(15Z)/20:5(5Z,8Z,11Z,14Z,17Z)/22:2(13Z,16Z)) + Coenzyme A
DG(24:1(15Z)/20:5(5Z,8Z,11Z,14Z,17Z)/0:0) + Adrenoyl-CoA => TG(24:1(15Z)/20:5(5Z,8Z,11Z,14Z,17Z)/22:4(7Z,10Z,13Z,16Z)) + Coenzyme A
DG(24:1(15Z)/20:5(5Z,8Z,11Z,14Z,17Z)/0:0) + Osbondoyl-CoA => TG(24:1(15Z)/20:5(5Z,8Z,11Z,14Z,17Z)/22:5(4Z,7Z,10Z,13Z,16Z)) + Coenzyme A
DG(24:1(15Z)/20:5(5Z,8Z,11Z,14Z,17Z)/0:0) + α-Linolenoyl-CoA => TG(24:1(15Z)/20:5(5Z,8Z,11Z,14Z,17Z)/18:3(9Z,12Z,15Z)) + Coenzyme A
DG(24:1(15Z)/20:5(5Z,8Z,11Z,14Z,17Z)/0:0) + Stearidonoyl-CoA => TG(24:1(15Z)/20:5(5Z,8Z,11Z,14Z,17Z)/18:4(6Z,9Z,12Z,15Z)) + Coenzyme A
DG(24:1(15Z)/20:5(5Z,8Z,11Z,14Z,17Z)/0:0) + Eicosatetraenoyl-CoA => TG(24:1(15Z)/20:5(5Z,8Z,11Z,14Z,17Z)/20:4(8Z,11Z,14Z,17Z)) + Coenzyme A
DG(24:1(15Z)/20:5(5Z,8Z,11Z,14Z,17Z)/0:0) + Eicosapentaenoyl-CoA => TG(24:1(15Z)/20:5(5Z,8Z,11Z,14Z,17Z)/20:5(5Z,8Z,11Z,14Z,17Z)) + Coenzyme A
DG(24:1(15Z)/20:5(5Z,8Z,11Z,14Z,17Z)/0:0) + Clupanodonoyl-CoA => TG(24:1(15Z)/20:5(5Z,8Z,11Z,14Z,17Z)/22:5(7Z,10Z,13Z,16Z,19Z)) + Coenzyme A
DG(24:1(15Z)/20:5(5Z,8Z,11Z,14Z,17Z)/0:0) + Docosahexaenoyl-CoA => TG(24:1(15Z)/20:5(5Z,8Z,11Z,14Z,17Z)/22:6(4Z,7Z,10Z,13Z,16Z,19Z)) + Coenzyme A
DG(24:1(15Z)/22:5(7Z,10Z,13Z,16Z,19Z)/0:0) + Nervonoyl-CoA => TG(24:1(15Z)/22:5(7Z,10Z,13Z,16Z,19Z)/24:1(15Z)) + Coenzyme A
DG(24:1(15Z)/22:5(7Z,10Z,13Z,16Z,19Z)/0:0) + Linoleoyl-CoA => TG(24:1(15Z)/22:5(7Z,10Z,13Z,16Z,19Z)/18:2(9Z,12Z)) + Coenzyme A
DG(24:1(15Z)/22:5(7Z,10Z,13Z,16Z,19Z)/0:0) + γ-Linolenoyl-CoA => TG(24:1(15Z)/22:5(7Z,10Z,13Z,16Z,19Z)/18:3(6Z,9Z,12Z)) + Coenzyme A
DG(24:1(15Z)/22:5(7Z,10Z,13Z,16Z,19Z)/0:0) + Arachidonyl-CoA => TG(24:1(15Z)/22:5(7Z,10Z,13Z,16Z,19Z)/20:4(5Z,8Z,11Z,14Z)) + Coenzyme A
DG(24:1(15Z)/22:5(7Z,10Z,13Z,16Z,19Z)/0:0) + Docosadienoyl-CoA => TG(24:1(15Z)/22:5(7Z,10Z,13Z,16Z,19Z)/22:2(13Z,16Z)) + Coenzyme A
DG(24:1(15Z)/22:5(7Z,10Z,13Z,16Z,19Z)/0:0) + Adrenoyl-CoA => TG(24:1(15Z)/22:5(7Z,10Z,13Z,16Z,19Z)/22:4(7Z,10Z,13Z,16Z)) + Coenzyme A
DG(24:1(15Z)/22:5(7Z,10Z,13Z,16Z,19Z)/0:0) + Osbondoyl-CoA => TG(24:1(15Z)/22:5(7Z,10Z,13Z,16Z,19Z)/22:5(4Z,7Z,10Z,13Z,16Z)) + Coenzyme A
DG(24:1(15Z)/22:5(7Z,10Z,13Z,16Z,19Z)/0:0) + α-Linolenoyl-CoA => TG(24:1(15Z)/22:5(7Z,10Z,13Z,16Z,19Z)/18:3(9Z,12Z,15Z)) + Coenzyme A
DG(24:1(15Z)/22:5(7Z,10Z,13Z,16Z,19Z)/0:0) + Stearidonoyl-CoA => TG(24:1(15Z)/22:5(7Z,10Z,13Z,16Z,19Z)/18:4(6Z,9Z,12Z,15Z)) + Coenzyme A
DG(24:1(15Z)/22:5(7Z,10Z,13Z,16Z,19Z)/0:0) + Eicosatetraenoyl-CoA => TG(24:1(15Z)/22:5(7Z,10Z,13Z,16Z,19Z)/20:4(8Z,11Z,14Z,17Z)) + Coenzyme A
DG(24:1(15Z)/22:5(7Z,10Z,13Z,16Z,19Z)/0:0) + Eicosapentaenoyl-CoA => TG(24:1(15Z)/22:5(7Z,10Z,13Z,16Z,19Z)/20:5(5Z,8Z,11Z,14Z,17Z)) + Coenzyme A
DG(24:1(15Z)/22:5(7Z,10Z,13Z,16Z,19Z)/0:0) + Clupanodonoyl-CoA => TG(24:1(15Z)/22:5(7Z,10Z,13Z,16Z,19Z)/22:5(7Z,10Z,13Z,16Z,19Z)) + Coenzyme A
DG(24:1(15Z)/22:5(7Z,10Z,13Z,16Z,19Z)/0:0) + Docosahexaenoyl-CoA => TG(24:1(15Z)/22:5(7Z,10Z,13Z,16Z,19Z)/22:6(4Z,7Z,10Z,13Z,16Z,19Z)) + Coenzyme A
DG(24:1(15Z)/22:6(4Z,7Z,10Z,13Z,16Z,19Z)/0:0) + Nervonoyl-CoA => TG(24:1(15Z)/22:6(4Z,7Z,10Z,13Z,16Z,19Z)/24:1(15Z)) + Coenzyme A
DG(24:1(15Z)/22:6(4Z,7Z,10Z,13Z,16Z,19Z)/0:0) + Linoleoyl-CoA => TG(24:1(15Z)/22:6(4Z,7Z,10Z,13Z,16Z,19Z)/18:2(9Z,12Z)) + Coenzyme A
DG(24:1(15Z)/22:6(4Z,7Z,10Z,13Z,16Z,19Z)/0:0) + γ-Linolenoyl-CoA => TG(24:1(15Z)/22:6(4Z,7Z,10Z,13Z,16Z,19Z)/18:3(6Z,9Z,12Z)) + Coenzyme A
DG(24:1(15Z)/22:6(4Z,7Z,10Z,13Z,16Z,19Z)/0:0) + Arachidonyl-CoA => TG(24:1(15Z)/22:6(4Z,7Z,10Z,13Z,16Z,19Z)/20:4(5Z,8Z,11Z,14Z)) + Coenzyme A
DG(24:1(15Z)/22:6(4Z,7Z,10Z,13Z,16Z,19Z)/0:0) + Docosadienoyl-CoA => TG(24:1(15Z)/22:6(4Z,7Z,10Z,13Z,16Z,19Z)/22:2(13Z,16Z)) + Coenzyme A
DG(24:1(15Z)/22:6(4Z,7Z,10Z,13Z,16Z,19Z)/0:0) + Adrenoyl-CoA => TG(24:1(15Z)/22:6(4Z,7Z,10Z,13Z,16Z,19Z)/22:4(7Z,10Z,13Z,16Z)) + Coenzyme A
DG(24:1(15Z)/22:6(4Z,7Z,10Z,13Z,16Z,19Z)/0:0) + Osbondoyl-CoA => TG(24:1(15Z)/22:6(4Z,7Z,10Z,13Z,16Z,19Z)/22:5(4Z,7Z,10Z,13Z,16Z)) + Coenzyme A
DG(24:1(15Z)/22:6(4Z,7Z,10Z,13Z,16Z,19Z)/0:0) + α-Linolenoyl-CoA => TG(24:1(15Z)/22:6(4Z,7Z,10Z,13Z,16Z,19Z)/18:3(9Z,12Z,15Z)) + Coenzyme A
DG(24:1(15Z)/22:6(4Z,7Z,10Z,13Z,16Z,19Z)/0:0) + Stearidonoyl-CoA => TG(24:1(15Z)/22:6(4Z,7Z,10Z,13Z,16Z,19Z)/18:4(6Z,9Z,12Z,15Z)) + Coenzyme A
DG(24:1(15Z)/22:6(4Z,7Z,10Z,13Z,16Z,19Z)/0:0) + Eicosatetraenoyl-CoA => TG(24:1(15Z)/22:6(4Z,7Z,10Z,13Z,16Z,19Z)/20:4(8Z,11Z,14Z,17Z)) + Coenzyme A
DG(24:1(15Z)/22:6(4Z,7Z,10Z,13Z,16Z,19Z)/0:0) + Eicosapentaenoyl-CoA => TG(24:1(15Z)/22:6(4Z,7Z,10Z,13Z,16Z,19Z)/20:5(5Z,8Z,11Z,14Z,17Z)) + Coenzyme A
DG(24:1(15Z)/22:6(4Z,7Z,10Z,13Z,16Z,19Z)/0:0) + Clupanodonoyl-CoA => TG(24:1(15Z)/22:6(4Z,7Z,10Z,13Z,16Z,19Z)/22:5(7Z,10Z,13Z,16Z,19Z)) + Coenzyme A
DG(24:1(15Z)/22:6(4Z,7Z,10Z,13Z,16Z,19Z)/0:0) + Docosahexaenoyl-CoA => TG(24:1(15Z)/22:6(4Z,7Z,10Z,13Z,16Z,19Z)/22:6(4Z,7Z,10Z,13Z,16Z,19Z)) + Coenzyme A
DG(18:2(9Z,12Z)/14:0/0:0) + γ-Linolenoyl-CoA => TG(18:2(9Z,12Z)/14:0/18:3(6Z,9Z,12Z)) + Coenzyme A
DG(18:2(9Z,12Z)/14:0/0:0) + Docosadienoyl-CoA => TG(18:2(9Z,12Z)/14:0/22:2(13Z,16Z)) + Coenzyme A
DG(18:2(9Z,12Z)/14:0/0:0) + Adrenoyl-CoA => TG(18:2(9Z,12Z)/14:0/22:4(7Z,10Z,13Z,16Z)) + Coenzyme A
DG(18:2(9Z,12Z)/14:0/0:0) + Osbondoyl-CoA => TG(18:2(9Z,12Z)/14:0/22:5(4Z,7Z,10Z,13Z,16Z)) + Coenzyme A
DG(18:2(9Z,12Z)/14:0/0:0) + Stearidonoyl-CoA => TG(18:2(9Z,12Z)/14:0/18:4(6Z,9Z,12Z,15Z)) + Coenzyme A
DG(18:2(9Z,12Z)/14:0/0:0) + Eicosatetraenoyl-CoA => TG(18:2(9Z,12Z)/14:0/20:4(8Z,11Z,14Z,17Z)) + Coenzyme A
DG(18:2(9Z,12Z)/14:0/0:0) + Eicosapentaenoyl-CoA => TG(18:2(9Z,12Z)/14:0/20:5(5Z,8Z,11Z,14Z,17Z)) + Coenzyme A
DG(18:2(9Z,12Z)/14:0/0:0) + Clupanodonoyl-CoA => TG(18:2(9Z,12Z)/14:0/22:5(7Z,10Z,13Z,16Z,19Z)) + Coenzyme A
DG(18:2(9Z,12Z)/14:0/0:0) + Docosahexaenoyl-CoA => TG(18:2(9Z,12Z)/14:0/22:6(4Z,7Z,10Z,13Z,16Z,19Z)) + Coenzyme A
DG(18:2(9Z,12Z)/15:0/0:0) + Linoleoyl-CoA => TG(18:2(9Z,12Z)/15:0/18:2(9Z,12Z)) + Coenzyme A
DG(18:2(9Z,12Z)/15:0/0:0) + γ-Linolenoyl-CoA => TG(18:2(9Z,12Z)/15:0/18:3(6Z,9Z,12Z)) + Coenzyme A
DG(18:2(9Z,12Z)/15:0/0:0) + Arachidonyl-CoA => TG(18:2(9Z,12Z)/15:0/20:4(5Z,8Z,11Z,14Z)) + Coenzyme A
DG(18:2(9Z,12Z)/15:0/0:0) + Docosadienoyl-CoA => TG(18:2(9Z,12Z)/15:0/22:2(13Z,16Z)) + Coenzyme A
DG(18:2(9Z,12Z)/15:0/0:0) + Adrenoyl-CoA => TG(18:2(9Z,12Z)/15:0/22:4(7Z,10Z,13Z,16Z)) + Coenzyme A
DG(18:2(9Z,12Z)/15:0/0:0) + Osbondoyl-CoA => TG(18:2(9Z,12Z)/15:0/22:5(4Z,7Z,10Z,13Z,16Z)) + Coenzyme A
DG(18:2(9Z,12Z)/15:0/0:0) + α-Linolenoyl-CoA => TG(18:2(9Z,12Z)/15:0/18:3(9Z,12Z,15Z)) + Coenzyme A
DG(18:2(9Z,12Z)/15:0/0:0) + Stearidonoyl-CoA => TG(18:2(9Z,12Z)/15:0/18:4(6Z,9Z,12Z,15Z)) + Coenzyme A
DG(18:2(9Z,12Z)/15:0/0:0) + Eicosatetraenoyl-CoA => TG(18:2(9Z,12Z)/15:0/20:4(8Z,11Z,14Z,17Z)) + Coenzyme A
DG(18:2(9Z,12Z)/15:0/0:0) + Eicosapentaenoyl-CoA => TG(18:2(9Z,12Z)/15:0/20:5(5Z,8Z,11Z,14Z,17Z)) + Coenzyme A
DG(18:2(9Z,12Z)/15:0/0:0) + Clupanodonoyl-CoA => TG(18:2(9Z,12Z)/15:0/22:5(7Z,10Z,13Z,16Z,19Z)) + Coenzyme A
DG(18:2(9Z,12Z)/15:0/0:0) + Docosahexaenoyl-CoA => TG(18:2(9Z,12Z)/15:0/22:6(4Z,7Z,10Z,13Z,16Z,19Z)) + Coenzyme A
DG(18:2(9Z,12Z)/16:0/0:0) + Linoleoyl-CoA => TG(18:2(9Z,12Z)/16:0/18:2(9Z,12Z)) + Coenzyme A
DG(18:2(9Z,12Z)/16:0/0:0) + γ-Linolenoyl-CoA => TG(18:2(9Z,12Z)/16:0/18:3(6Z,9Z,12Z)) + Coenzyme A
DG(18:2(9Z,12Z)/16:0/0:0) + Arachidonyl-CoA => TG(18:2(9Z,12Z)/16:0/20:4(5Z,8Z,11Z,14Z)) + Coenzyme A
DG(18:2(9Z,12Z)/16:0/0:0) + Docosadienoyl-CoA => TG(18:2(9Z,12Z)/16:0/22:2(13Z,16Z)) + Coenzyme A
DG(18:2(9Z,12Z)/16:0/0:0) + Adrenoyl-CoA => TG(18:2(9Z,12Z)/16:0/22:4(7Z,10Z,13Z,16Z)) + Coenzyme A
DG(18:2(9Z,12Z)/16:0/0:0) + Osbondoyl-CoA => TG(18:2(9Z,12Z)/16:0/22:5(4Z,7Z,10Z,13Z,16Z)) + Coenzyme A
DG(18:2(9Z,12Z)/16:0/0:0) + Stearidonoyl-CoA => TG(18:2(9Z,12Z)/16:0/18:4(6Z,9Z,12Z,15Z)) + Coenzyme A
DG(18:2(9Z,12Z)/16:0/0:0) + Eicosatetraenoyl-CoA => TG(18:2(9Z,12Z)/16:0/20:4(8Z,11Z,14Z,17Z)) + Coenzyme A
DG(18:2(9Z,12Z)/18:0/0:0) + Linoleoyl-CoA => TG(18:2(9Z,12Z)/18:0/18:2(9Z,12Z)) + Coenzyme A
DG(18:2(9Z,12Z)/18:0/0:0) + γ-Linolenoyl-CoA => TG(18:2(9Z,12Z)/18:0/18:3(6Z,9Z,12Z)) + Coenzyme A
DG(18:2(9Z,12Z)/18:0/0:0) + Arachidonyl-CoA => TG(18:2(9Z,12Z)/18:0/20:4(5Z,8Z,11Z,14Z)) + Coenzyme A
DG(18:2(9Z,12Z)/18:0/0:0) + Docosadienoyl-CoA => TG(18:2(9Z,12Z)/18:0/22:2(13Z,16Z)) + Coenzyme A
DG(18:2(9Z,12Z)/18:0/0:0) + Adrenoyl-CoA => TG(18:2(9Z,12Z)/18:0/22:4(7Z,10Z,13Z,16Z)) + Coenzyme A
DG(18:2(9Z,12Z)/18:0/0:0) + Osbondoyl-CoA => TG(18:2(9Z,12Z)/18:0/22:5(4Z,7Z,10Z,13Z,16Z)) + Coenzyme A
DG(18:2(9Z,12Z)/18:0/0:0) + Stearidonoyl-CoA => TG(18:2(9Z,12Z)/18:0/18:4(6Z,9Z,12Z,15Z)) + Coenzyme A
DG(18:2(9Z,12Z)/18:0/0:0) + Eicosatetraenoyl-CoA => TG(18:2(9Z,12Z)/18:0/20:4(8Z,11Z,14Z,17Z)) + Coenzyme A
DG(18:2(9Z,12Z)/18:0/0:0) + Eicosapentaenoyl-CoA => TG(18:2(9Z,12Z)/18:0/20:5(5Z,8Z,11Z,14Z,17Z)) + Coenzyme A
DG(18:2(9Z,12Z)/18:0/0:0) + Clupanodonoyl-CoA => TG(18:2(9Z,12Z)/18:0/22:5(7Z,10Z,13Z,16Z,19Z)) + Coenzyme A
DG(18:2(9Z,12Z)/20:0/0:0) + Linoleoyl-CoA => TG(18:2(9Z,12Z)/20:0/18:2(9Z,12Z)) + Coenzyme A
DG(18:2(9Z,12Z)/20:0/0:0) + γ-Linolenoyl-CoA => TG(18:2(9Z,12Z)/20:0/18:3(6Z,9Z,12Z)) + Coenzyme A
DG(18:2(9Z,12Z)/20:0/0:0) + Docosadienoyl-CoA => TG(18:2(9Z,12Z)/20:0/22:2(13Z,16Z)) + Coenzyme A
DG(18:2(9Z,12Z)/20:0/0:0) + Adrenoyl-CoA => TG(18:2(9Z,12Z)/20:0/22:4(7Z,10Z,13Z,16Z)) + Coenzyme A
DG(18:2(9Z,12Z)/20:0/0:0) + Osbondoyl-CoA => TG(18:2(9Z,12Z)/20:0/22:5(4Z,7Z,10Z,13Z,16Z)) + Coenzyme A
DG(18:2(9Z,12Z)/20:0/0:0) + α-Linolenoyl-CoA => TG(18:2(9Z,12Z)/20:0/18:3(9Z,12Z,15Z)) + Coenzyme A
DG(18:2(9Z,12Z)/20:0/0:0) + Stearidonoyl-CoA => TG(18:2(9Z,12Z)/20:0/18:4(6Z,9Z,12Z,15Z)) + Coenzyme A
DG(18:2(9Z,12Z)/20:0/0:0) + Eicosatetraenoyl-CoA => TG(18:2(9Z,12Z)/20:0/20:4(8Z,11Z,14Z,17Z)) + Coenzyme A
DG(18:2(9Z,12Z)/20:0/0:0) + Eicosapentaenoyl-CoA => TG(18:2(9Z,12Z)/20:0/20:5(5Z,8Z,11Z,14Z,17Z)) + Coenzyme A
DG(18:2(9Z,12Z)/20:0/0:0) + Clupanodonoyl-CoA => TG(18:2(9Z,12Z)/20:0/22:5(7Z,10Z,13Z,16Z,19Z)) + Coenzyme A
DG(18:2(9Z,12Z)/20:0/0:0) + Docosahexaenoyl-CoA => TG(18:2(9Z,12Z)/20:0/22:6(4Z,7Z,10Z,13Z,16Z,19Z)) + Coenzyme A
DG(18:2(9Z,12Z)/22:0/0:0) + Linoleoyl-CoA => TG(18:2(9Z,12Z)/22:0/18:2(9Z,12Z)) + Coenzyme A
DG(18:2(9Z,12Z)/22:0/0:0) + γ-Linolenoyl-CoA => TG(18:2(9Z,12Z)/22:0/18:3(6Z,9Z,12Z)) + Coenzyme A
DG(18:2(9Z,12Z)/22:0/0:0) + Arachidonyl-CoA => TG(18:2(9Z,12Z)/22:0/20:4(5Z,8Z,11Z,14Z)) + Coenzyme A
DG(18:2(9Z,12Z)/22:0/0:0) + Docosadienoyl-CoA => TG(18:2(9Z,12Z)/22:0/22:2(13Z,16Z)) + Coenzyme A
DG(18:2(9Z,12Z)/22:0/0:0) + Adrenoyl-CoA => TG(18:2(9Z,12Z)/22:0/22:4(7Z,10Z,13Z,16Z)) + Coenzyme A
DG(18:2(9Z,12Z)/22:0/0:0) + Osbondoyl-CoA => TG(18:2(9Z,12Z)/22:0/22:5(4Z,7Z,10Z,13Z,16Z)) + Coenzyme A
DG(18:2(9Z,12Z)/22:0/0:0) + α-Linolenoyl-CoA => TG(18:2(9Z,12Z)/22:0/18:3(9Z,12Z,15Z)) + Coenzyme A
DG(18:2(9Z,12Z)/22:0/0:0) + Stearidonoyl-CoA => TG(18:2(9Z,12Z)/22:0/18:4(6Z,9Z,12Z,15Z)) + Coenzyme A
DG(18:2(9Z,12Z)/22:0/0:0) + Eicosatetraenoyl-CoA => TG(18:2(9Z,12Z)/22:0/20:4(8Z,11Z,14Z,17Z)) + Coenzyme A
DG(18:2(9Z,12Z)/22:0/0:0) + Eicosapentaenoyl-CoA => TG(18:2(9Z,12Z)/22:0/20:5(5Z,8Z,11Z,14Z,17Z)) + Coenzyme A
DG(18:2(9Z,12Z)/22:0/0:0) + Clupanodonoyl-CoA => TG(18:2(9Z,12Z)/22:0/22:5(7Z,10Z,13Z,16Z,19Z)) + Coenzyme A
DG(18:2(9Z,12Z)/22:0/0:0) + Docosahexaenoyl-CoA => TG(18:2(9Z,12Z)/22:0/22:6(4Z,7Z,10Z,13Z,16Z,19Z)) + Coenzyme A
DG(18:2(9Z,12Z)/24:0/0:0) + Linoleoyl-CoA => TG(18:2(9Z,12Z)/24:0/18:2(9Z,12Z)) + Coenzyme A
DG(18:2(9Z,12Z)/24:0/0:0) + γ-Linolenoyl-CoA => TG(18:2(9Z,12Z)/24:0/18:3(6Z,9Z,12Z)) + Coenzyme A
DG(18:2(9Z,12Z)/24:0/0:0) + Arachidonyl-CoA => TG(18:2(9Z,12Z)/24:0/20:4(5Z,8Z,11Z,14Z)) + Coenzyme A
DG(18:2(9Z,12Z)/24:0/0:0) + Docosadienoyl-CoA => TG(18:2(9Z,12Z)/24:0/22:2(13Z,16Z)) + Coenzyme A
DG(18:2(9Z,12Z)/24:0/0:0) + Adrenoyl-CoA => TG(18:2(9Z,12Z)/24:0/22:4(7Z,10Z,13Z,16Z)) + Coenzyme A
DG(18:2(9Z,12Z)/24:0/0:0) + Osbondoyl-CoA => TG(18:2(9Z,12Z)/24:0/22:5(4Z,7Z,10Z,13Z,16Z)) + Coenzyme A
DG(18:2(9Z,12Z)/24:0/0:0) + α-Linolenoyl-CoA => TG(18:2(9Z,12Z)/24:0/18:3(9Z,12Z,15Z)) + Coenzyme A
DG(18:2(9Z,12Z)/24:0/0:0) + Stearidonoyl-CoA => TG(18:2(9Z,12Z)/24:0/18:4(6Z,9Z,12Z,15Z)) + Coenzyme A
DG(18:2(9Z,12Z)/24:0/0:0) + Eicosatetraenoyl-CoA => TG(18:2(9Z,12Z)/24:0/20:4(8Z,11Z,14Z,17Z)) + Coenzyme A
DG(18:2(9Z,12Z)/24:0/0:0) + Eicosapentaenoyl-CoA => TG(18:2(9Z,12Z)/24:0/20:5(5Z,8Z,11Z,14Z,17Z)) + Coenzyme A
DG(18:2(9Z,12Z)/24:0/0:0) + Clupanodonoyl-CoA => TG(18:2(9Z,12Z)/24:0/22:5(7Z,10Z,13Z,16Z,19Z)) + Coenzyme A
DG(18:2(9Z,12Z)/24:0/0:0) + Docosahexaenoyl-CoA => TG(18:2(9Z,12Z)/24:0/22:6(4Z,7Z,10Z,13Z,16Z,19Z)) + Coenzyme A
DG(18:2(9Z,12Z)/14:1(9Z)/0:0) + Linoleoyl-CoA => TG(18:2(9Z,12Z)/14:1(9Z)/18:2(9Z,12Z)) + Coenzyme A
DG(18:2(9Z,12Z)/14:1(9Z)/0:0) + γ-Linolenoyl-CoA => TG(18:2(9Z,12Z)/14:1(9Z)/18:3(6Z,9Z,12Z)) + Coenzyme A
DG(18:2(9Z,12Z)/14:1(9Z)/0:0) + Arachidonyl-CoA => TG(18:2(9Z,12Z)/14:1(9Z)/20:4(5Z,8Z,11Z,14Z)) + Coenzyme A
DG(18:2(9Z,12Z)/14:1(9Z)/0:0) + Docosadienoyl-CoA => TG(18:2(9Z,12Z)/14:1(9Z)/22:2(13Z,16Z)) + Coenzyme A
DG(18:2(9Z,12Z)/14:1(9Z)/0:0) + Adrenoyl-CoA => TG(18:2(9Z,12Z)/14:1(9Z)/22:4(7Z,10Z,13Z,16Z)) + Coenzyme A
DG(18:2(9Z,12Z)/14:1(9Z)/0:0) + Osbondoyl-CoA => TG(18:2(9Z,12Z)/14:1(9Z)/22:5(4Z,7Z,10Z,13Z,16Z)) + Coenzyme A
DG(18:2(9Z,12Z)/14:1(9Z)/0:0) + α-Linolenoyl-CoA => TG(18:2(9Z,12Z)/14:1(9Z)/18:3(9Z,12Z,15Z)) + Coenzyme A
DG(18:2(9Z,12Z)/14:1(9Z)/0:0) + Stearidonoyl-CoA => TG(18:2(9Z,12Z)/14:1(9Z)/18:4(6Z,9Z,12Z,15Z)) + Coenzyme A
DG(18:2(9Z,12Z)/14:1(9Z)/0:0) + Eicosatetraenoyl-CoA => TG(18:2(9Z,12Z)/14:1(9Z)/20:4(8Z,11Z,14Z,17Z)) + Coenzyme A
DG(18:2(9Z,12Z)/14:1(9Z)/0:0) + Eicosapentaenoyl-CoA => TG(18:2(9Z,12Z)/14:1(9Z)/20:5(5Z,8Z,11Z,14Z,17Z)) + Coenzyme A
DG(18:2(9Z,12Z)/14:1(9Z)/0:0) + Clupanodonoyl-CoA => TG(18:2(9Z,12Z)/14:1(9Z)/22:5(7Z,10Z,13Z,16Z,19Z)) + Coenzyme A
DG(18:2(9Z,12Z)/14:1(9Z)/0:0) + Docosahexaenoyl-CoA => TG(18:2(9Z,12Z)/14:1(9Z)/22:6(4Z,7Z,10Z,13Z,16Z,19Z)) + Coenzyme A
DG(18:2(9Z,12Z)/16:1(9Z)/0:0) + Linoleoyl-CoA => TG(18:2(9Z,12Z)/16:1(9Z)/18:2(9Z,12Z)) + Coenzyme A
DG(18:2(9Z,12Z)/16:1(9Z)/0:0) + γ-Linolenoyl-CoA => TG(18:2(9Z,12Z)/16:1(9Z)/18:3(6Z,9Z,12Z)) + Coenzyme A
DG(18:2(9Z,12Z)/16:1(9Z)/0:0) + Arachidonyl-CoA => TG(18:2(9Z,12Z)/16:1(9Z)/20:4(5Z,8Z,11Z,14Z)) + Coenzyme A
DG(18:2(9Z,12Z)/16:1(9Z)/0:0) + Docosadienoyl-CoA => TG(18:2(9Z,12Z)/16:1(9Z)/22:2(13Z,16Z)) + Coenzyme A
DG(18:2(9Z,12Z)/16:1(9Z)/0:0) + Adrenoyl-CoA => TG(18:2(9Z,12Z)/16:1(9Z)/22:4(7Z,10Z,13Z,16Z)) + Coenzyme A
DG(18:2(9Z,12Z)/16:1(9Z)/0:0) + Osbondoyl-CoA => TG(18:2(9Z,12Z)/16:1(9Z)/22:5(4Z,7Z,10Z,13Z,16Z)) + Coenzyme A
DG(18:2(9Z,12Z)/16:1(9Z)/0:0) + α-Linolenoyl-CoA => TG(18:2(9Z,12Z)/16:1(9Z)/18:3(9Z,12Z,15Z)) + Coenzyme A
DG(18:2(9Z,12Z)/16:1(9Z)/0:0) + Stearidonoyl-CoA => TG(18:2(9Z,12Z)/16:1(9Z)/18:4(6Z,9Z,12Z,15Z)) + Coenzyme A
DG(18:2(9Z,12Z)/16:1(9Z)/0:0) + Eicosatetraenoyl-CoA => TG(18:2(9Z,12Z)/16:1(9Z)/20:4(8Z,11Z,14Z,17Z)) + Coenzyme A
DG(18:2(9Z,12Z)/16:1(9Z)/0:0) + Eicosapentaenoyl-CoA => TG(18:2(9Z,12Z)/16:1(9Z)/20:5(5Z,8Z,11Z,14Z,17Z)) + Coenzyme A
DG(18:2(9Z,12Z)/16:1(9Z)/0:0) + Clupanodonoyl-CoA => TG(18:2(9Z,12Z)/16:1(9Z)/22:5(7Z,10Z,13Z,16Z,19Z)) + Coenzyme A
DG(18:2(9Z,12Z)/16:1(9Z)/0:0) + Docosahexaenoyl-CoA => TG(18:2(9Z,12Z)/16:1(9Z)/22:6(4Z,7Z,10Z,13Z,16Z,19Z)) + Coenzyme A
DG(18:2(9Z,12Z)/18:1(11Z)/0:0) + γ-Linolenoyl-CoA => TG(18:2(9Z,12Z)/18:1(11Z)/18:3(6Z,9Z,12Z)) + Coenzyme A
DG(18:2(9Z,12Z)/18:1(11Z)/0:0) + Docosadienoyl-CoA => TG(18:2(9Z,12Z)/18:1(11Z)/22:2(13Z,16Z)) + Coenzyme A
DG(18:2(9Z,12Z)/18:1(11Z)/0:0) + Adrenoyl-CoA => TG(18:2(9Z,12Z)/18:1(11Z)/22:4(7Z,10Z,13Z,16Z)) + Coenzyme A
DG(18:2(9Z,12Z)/18:1(11Z)/0:0) + Osbondoyl-CoA => TG(18:2(9Z,12Z)/18:1(11Z)/22:5(4Z,7Z,10Z,13Z,16Z)) + Coenzyme A
DG(18:2(9Z,12Z)/18:1(11Z)/0:0) + α-Linolenoyl-CoA => TG(18:2(9Z,12Z)/18:1(11Z)/18:3(9Z,12Z,15Z)) + Coenzyme A
DG(18:2(9Z,12Z)/18:1(11Z)/0:0) + Stearidonoyl-CoA => TG(18:2(9Z,12Z)/18:1(11Z)/18:4(6Z,9Z,12Z,15Z)) + Coenzyme A
DG(18:2(9Z,12Z)/18:1(11Z)/0:0) + Eicosatetraenoyl-CoA => TG(18:2(9Z,12Z)/18:1(11Z)/20:4(8Z,11Z,14Z,17Z)) + Coenzyme A
DG(18:2(9Z,12Z)/18:1(11Z)/0:0) + Eicosapentaenoyl-CoA => TG(18:2(9Z,12Z)/18:1(11Z)/20:5(5Z,8Z,11Z,14Z,17Z)) + Coenzyme A
DG(18:2(9Z,12Z)/18:1(11Z)/0:0) + Clupanodonoyl-CoA => TG(18:2(9Z,12Z)/18:1(11Z)/22:5(7Z,10Z,13Z,16Z,19Z)) + Coenzyme A
DG(18:2(9Z,12Z)/18:1(11Z)/0:0) + Docosahexaenoyl-CoA => TG(18:2(9Z,12Z)/18:1(11Z)/22:6(4Z,7Z,10Z,13Z,16Z,19Z)) + Coenzyme A
DG(18:2(9Z,12Z)/18:1(9Z)/0:0) + Linoleoyl-CoA => TG(18:2(9Z,12Z)/18:1(9Z)/18:2(9Z,12Z)) + Coenzyme A
DG(18:2(9Z,12Z)/18:1(9Z)/0:0) + Arachidonyl-CoA => TG(18:2(9Z,12Z)/18:1(9Z)/20:4(5Z,8Z,11Z,14Z)) + Coenzyme A
DG(18:2(9Z,12Z)/18:1(9Z)/0:0) + Docosadienoyl-CoA => TG(18:2(9Z,12Z)/18:1(9Z)/22:2(13Z,16Z)) + Coenzyme A
DG(18:2(9Z,12Z)/18:1(9Z)/0:0) + Osbondoyl-CoA => TG(18:2(9Z,12Z)/18:1(9Z)/22:5(4Z,7Z,10Z,13Z,16Z)) + Coenzyme A
DG(18:2(9Z,12Z)/18:1(9Z)/0:0) + Stearidonoyl-CoA => TG(18:2(9Z,12Z)/18:1(9Z)/18:4(6Z,9Z,12Z,15Z)) + Coenzyme A
DG(18:2(9Z,12Z)/18:1(9Z)/0:0) + Eicosatetraenoyl-CoA => TG(18:2(9Z,12Z)/18:1(9Z)/20:4(8Z,11Z,14Z,17Z)) + Coenzyme A
DG(18:2(9Z,12Z)/20:1(11Z)/0:0) + Linoleoyl-CoA => TG(18:2(9Z,12Z)/20:1(11Z)/18:2(9Z,12Z)) + Coenzyme A
DG(18:2(9Z,12Z)/20:1(11Z)/0:0) + γ-Linolenoyl-CoA => TG(18:2(9Z,12Z)/20:1(11Z)/18:3(6Z,9Z,12Z)) + Coenzyme A
DG(18:2(9Z,12Z)/20:1(11Z)/0:0) + Docosadienoyl-CoA => TG(18:2(9Z,12Z)/20:1(11Z)/22:2(13Z,16Z)) + Coenzyme A
DG(18:2(9Z,12Z)/20:1(11Z)/0:0) + Adrenoyl-CoA => TG(18:2(9Z,12Z)/20:1(11Z)/22:4(7Z,10Z,13Z,16Z)) + Coenzyme A
DG(18:2(9Z,12Z)/20:1(11Z)/0:0) + Osbondoyl-CoA => TG(18:2(9Z,12Z)/20:1(11Z)/22:5(4Z,7Z,10Z,13Z,16Z)) + Coenzyme A
DG(18:2(9Z,12Z)/20:1(11Z)/0:0) + α-Linolenoyl-CoA => TG(18:2(9Z,12Z)/20:1(11Z)/18:3(9Z,12Z,15Z)) + Coenzyme A
DG(18:2(9Z,12Z)/20:1(11Z)/0:0) + Stearidonoyl-CoA => TG(18:2(9Z,12Z)/20:1(11Z)/18:4(6Z,9Z,12Z,15Z)) + Coenzyme A
DG(18:2(9Z,12Z)/20:1(11Z)/0:0) + Eicosatetraenoyl-CoA => TG(18:2(9Z,12Z)/20:1(11Z)/20:4(8Z,11Z,14Z,17Z)) + Coenzyme A
DG(18:2(9Z,12Z)/20:1(11Z)/0:0) + Eicosapentaenoyl-CoA => TG(18:2(9Z,12Z)/20:1(11Z)/20:5(5Z,8Z,11Z,14Z,17Z)) + Coenzyme A
DG(18:2(9Z,12Z)/20:1(11Z)/0:0) + Clupanodonoyl-CoA => TG(18:2(9Z,12Z)/20:1(11Z)/22:5(7Z,10Z,13Z,16Z,19Z)) + Coenzyme A
DG(18:2(9Z,12Z)/20:1(11Z)/0:0) + Docosahexaenoyl-CoA => TG(18:2(9Z,12Z)/20:1(11Z)/22:6(4Z,7Z,10Z,13Z,16Z,19Z)) + Coenzyme A
DG(18:2(9Z,12Z)/20:3(5Z,8Z,11Z)/0:0) + Linoleoyl-CoA => TG(18:2(9Z,12Z)/20:3(5Z,8Z,11Z)/18:2(9Z,12Z)) + Coenzyme A
DG(18:2(9Z,12Z)/20:3(5Z,8Z,11Z)/0:0) + γ-Linolenoyl-CoA => TG(18:2(9Z,12Z)/20:3(5Z,8Z,11Z)/18:3(6Z,9Z,12Z)) + Coenzyme A
DG(18:2(9Z,12Z)/20:3(5Z,8Z,11Z)/0:0) + Arachidonyl-CoA => TG(18:2(9Z,12Z)/20:3(5Z,8Z,11Z)/20:4(5Z,8Z,11Z,14Z)) + Coenzyme A
DG(18:2(9Z,12Z)/20:3(5Z,8Z,11Z)/0:0) + Docosadienoyl-CoA => TG(18:2(9Z,12Z)/20:3(5Z,8Z,11Z)/22:2(13Z,16Z)) + Coenzyme A
DG(18:2(9Z,12Z)/20:3(5Z,8Z,11Z)/0:0) + Adrenoyl-CoA => TG(18:2(9Z,12Z)/20:3(5Z,8Z,11Z)/22:4(7Z,10Z,13Z,16Z)) + Coenzyme A
DG(18:2(9Z,12Z)/20:3(5Z,8Z,11Z)/0:0) + Osbondoyl-CoA => TG(18:2(9Z,12Z)/20:3(5Z,8Z,11Z)/22:5(4Z,7Z,10Z,13Z,16Z)) + Coenzyme A
DG(18:2(9Z,12Z)/20:3(5Z,8Z,11Z)/0:0) + α-Linolenoyl-CoA => TG(18:2(9Z,12Z)/20:3(5Z,8Z,11Z)/18:3(9Z,12Z,15Z)) + Coenzyme A
DG(18:2(9Z,12Z)/20:3(5Z,8Z,11Z)/0:0) + Stearidonoyl-CoA => TG(18:2(9Z,12Z)/20:3(5Z,8Z,11Z)/18:4(6Z,9Z,12Z,15Z)) + Coenzyme A
DG(18:2(9Z,12Z)/20:3(5Z,8Z,11Z)/0:0) + Eicosatetraenoyl-CoA => TG(18:2(9Z,12Z)/20:3(5Z,8Z,11Z)/20:4(8Z,11Z,14Z,17Z)) + Coenzyme A
DG(18:2(9Z,12Z)/20:3(5Z,8Z,11Z)/0:0) + Eicosapentaenoyl-CoA => TG(18:2(9Z,12Z)/20:3(5Z,8Z,11Z)/20:5(5Z,8Z,11Z,14Z,17Z)) + Coenzyme A
DG(18:2(9Z,12Z)/20:3(5Z,8Z,11Z)/0:0) + Clupanodonoyl-CoA => TG(18:2(9Z,12Z)/20:3(5Z,8Z,11Z)/22:5(7Z,10Z,13Z,16Z,19Z)) + Coenzyme A
DG(18:2(9Z,12Z)/20:3(5Z,8Z,11Z)/0:0) + Docosahexaenoyl-CoA => TG(18:2(9Z,12Z)/20:3(5Z,8Z,11Z)/22:6(4Z,7Z,10Z,13Z,16Z,19Z)) + Coenzyme A
DG(18:2(9Z,12Z)/22:1(13Z)/0:0) + Linoleoyl-CoA => TG(18:2(9Z,12Z)/22:1(13Z)/18:2(9Z,12Z)) + Coenzyme A
DG(18:2(9Z,12Z)/22:1(13Z)/0:0) + γ-Linolenoyl-CoA => TG(18:2(9Z,12Z)/22:1(13Z)/18:3(6Z,9Z,12Z)) + Coenzyme A
DG(18:2(9Z,12Z)/22:1(13Z)/0:0) + Arachidonyl-CoA => TG(18:2(9Z,12Z)/22:1(13Z)/20:4(5Z,8Z,11Z,14Z)) + Coenzyme A
DG(18:2(9Z,12Z)/22:1(13Z)/0:0) + Docosadienoyl-CoA => TG(18:2(9Z,12Z)/22:1(13Z)/22:2(13Z,16Z)) + Coenzyme A
DG(18:2(9Z,12Z)/22:1(13Z)/0:0) + Adrenoyl-CoA => TG(18:2(9Z,12Z)/22:1(13Z)/22:4(7Z,10Z,13Z,16Z)) + Coenzyme A
DG(18:2(9Z,12Z)/22:1(13Z)/0:0) + Osbondoyl-CoA => TG(18:2(9Z,12Z)/22:1(13Z)/22:5(4Z,7Z,10Z,13Z,16Z)) + Coenzyme A
DG(18:2(9Z,12Z)/22:1(13Z)/0:0) + α-Linolenoyl-CoA => TG(18:2(9Z,12Z)/22:1(13Z)/18:3(9Z,12Z,15Z)) + Coenzyme A
DG(18:2(9Z,12Z)/22:1(13Z)/0:0) + Stearidonoyl-CoA => TG(18:2(9Z,12Z)/22:1(13Z)/18:4(6Z,9Z,12Z,15Z)) + Coenzyme A
DG(18:2(9Z,12Z)/22:1(13Z)/0:0) + Eicosatetraenoyl-CoA => TG(18:2(9Z,12Z)/22:1(13Z)/20:4(8Z,11Z,14Z,17Z)) + Coenzyme A
DG(18:2(9Z,12Z)/22:1(13Z)/0:0) + Eicosapentaenoyl-CoA => TG(18:2(9Z,12Z)/22:1(13Z)/20:5(5Z,8Z,11Z,14Z,17Z)) + Coenzyme A
DG(18:2(9Z,12Z)/22:1(13Z)/0:0) + Clupanodonoyl-CoA => TG(18:2(9Z,12Z)/22:1(13Z)/22:5(7Z,10Z,13Z,16Z,19Z)) + Coenzyme A
DG(18:2(9Z,12Z)/22:1(13Z)/0:0) + Docosahexaenoyl-CoA => TG(18:2(9Z,12Z)/22:1(13Z)/22:6(4Z,7Z,10Z,13Z,16Z,19Z)) + Coenzyme A
DG(18:2(9Z,12Z)/24:1(15Z)/0:0) + Linoleoyl-CoA => TG(18:2(9Z,12Z)/24:1(15Z)/18:2(9Z,12Z)) + Coenzyme A
DG(18:2(9Z,12Z)/24:1(15Z)/0:0) + γ-Linolenoyl-CoA => TG(18:2(9Z,12Z)/24:1(15Z)/18:3(6Z,9Z,12Z)) + Coenzyme A
DG(18:2(9Z,12Z)/24:1(15Z)/0:0) + Arachidonyl-CoA => TG(18:2(9Z,12Z)/24:1(15Z)/20:4(5Z,8Z,11Z,14Z)) + Coenzyme A
DG(18:2(9Z,12Z)/24:1(15Z)/0:0) + Docosadienoyl-CoA => TG(18:2(9Z,12Z)/24:1(15Z)/22:2(13Z,16Z)) + Coenzyme A
DG(18:2(9Z,12Z)/24:1(15Z)/0:0) + Adrenoyl-CoA => TG(18:2(9Z,12Z)/24:1(15Z)/22:4(7Z,10Z,13Z,16Z)) + Coenzyme A
DG(18:2(9Z,12Z)/24:1(15Z)/0:0) + Osbondoyl-CoA => TG(18:2(9Z,12Z)/24:1(15Z)/22:5(4Z,7Z,10Z,13Z,16Z)) + Coenzyme A